Generated by homology with MetaCyc database (JunGeng/Microbiota-D3): dTDP-L-rhamnose biosynthesis
Organism: an organism or community that the file does not name
4 reactions and 5 genes.

- alpha-D-glucopyranose 1-phosphate + H+ + dTTP => dTDP-alpha-D-glucose + diphosphate in the system. glucose-1-phosphate thymidylyltransferase;dTDP-glucose pyrophosphorylase (EC 2.7.7.24), encoded by WP_012738362.1 or WP_012739476.1.
- dTDP-alpha-D-glucose => dTDP-4-dehydro-6-deoxy-alpha-D-glucopyranose + H2O in the system. dTDP-glucose 4,6-dehydratase;dTDP-D-glucose 4,6-dehydratase;dTDP-glucose-4,6-dehydratase (EC 4.2.1.46), encoded by WP_012738361.1.
- dTDP-4-dehydro-6-deoxy-alpha-D-glucopyranose => dTDP-4-dehydro-beta-L-rhamnose in the system. dTDP-4-dehydro-6-deoxy-alpha-D-glucose 3,5-epimerase;dTDP-4-dehydrorhamnose 3,5-epimerase;dTDP-4-keto-6-deoxyglucose 3,5-epimerase;dTDP-4-dehydro-6-deoxy-glucose-3,5-epimerase;dTDP-alpha-L-rhamnose synthase (EC 5.1.3.13), encoded by WP_012738359.1.
- dTDP-beta-L-rhamnose + NADP+ <=> dTDP-4-dehydro-beta-L-rhamnose + NADPH + H+ in the system. dTDP-4-dehydrorhamnose reductase;dTDP-alpha-L-rhamnose synthase (EC 1.1.1.133), encoded by WP_012738360.1.